Alternate Carbon and Nitrogen source, Amines and Polyamines Metabolism in an organism or community that the file does not name
Subsystem of SRR9219865.asm1 (Gibbons-Lab/2021_microbiome_course_data), a genome-scale metabolic model of an organism or community that the file does not name. It holds 21 reactions and 14 genes.
The model file names no subsystems; reactions are grouped by the subsystem or pathway that their identifiers have in BiGG, VMH, KEGG or MetaCyc, so a group may be only a fragment of its pathway.

1. Betaine-aldehyde dehydrogenase (BETALDHy), EC 1.2.1.8
   Betaine aldehyde + H2O + NADP+ => Glycine betaine + 2 H+ + NADPH  (cytosol)
   Genes: k141_720_33

2. Glycine betaine demethylase (GBDM)
   Glycine betaine + H2O + O2 => N,N-Dimethylglycine + Formaldehyde + Hydrogen peroxide  (cytosol)
   Genes: k141_1401_16

3. Dimethylglycine dehydrogenase (DMGDH2)
   N,N-Dimethylglycine + H2O + NAD+ <=> Formaldehyde + H+ + NADH + Sarcosine  (cytosol)
   Genes: k141_1318_179 and k141_590_110

4. Sarcosine oxidase  tetrahydrofolate dependent (SARCOX2)
   O2 + Sarcosine + 5,6,7,8-Tetrahydrofolate => Glycine + Hydrogen peroxide + 5,10-Methylenetetrahydrofolate  (cytosol)
   Genes: k141_1170_21

5. CHOLINE-SULFATASE-RXN (CHOLSH), EC 3.1.6.6
   Choline sulfate + H2O => Choline + H+ + Sulfate  (cytosol)
   Genes: k141_1599_97

6. Creatinase (CREAT)
   Creatine cytosol + H2O => Sarcosine + Urea  (cytosol)
   Genes: k141_638_18

7. Carnitine 3 dehydrogenase (CRNDH)
   L-Carnitine + NAD+ => 3 dehydrocarnitine + H+ + NADH  (cytosol)

8. 3 oxoacid CoA transferase  Succinyl CoA dehydrocarnitine (OCOAT4)
   3 dehydrocarnitine + Succinyl-CoA => 3 dehydrocarnitine coenzyme A + Succinate  (cytosol)
   Genes: k141_691_31 and k141_691_32

9. Glycine betaine CoA C acetyltransferase (GLYBACT1r)
   CoA + 3 dehydrocarnitine coenzyme A <=> Acetyl-CoA + Glycine betaine coenzyme A  (cytosol)
   Genes: k141_1487_30

10. Glycine betaine CoA thioesterase (GLYBCOAT)
   Glycine betaine coenzyme A + H2O => CoA + Glycine betaine + H+  (cytosol)

11. Gamma glutamyl delta amino valeric acid hydrolase (GG15DAPAH)
   Gamma glutamyl gamma delta Aminovalerate acid + H2O => 5-Aminopentanoate + L-Glutamate  (cytosol)
   Genes: k141_1543_50

12. Gamma glutamyl cadaverine synthase (GG15DAPS)
   1,5-Diaminopentane + ATP + L-Glutamate => ADP + Gamma glutamyl cadaverine synthase + H+ + Phosphate  (cytosol)
   Genes: k141_1543_49

13. Gamma glutamyl cadaverine oxidase (GG15DAPO)
   Gamma glutamyl cadaverine synthase + H2O + O2 => Gamma glutamyl delta Aminopentanal + Hydrogen peroxide + Ammonium  (cytosol)
   Genes: k141_1543_53

14. Gamma glutamyl delta aminovalerate dehydrogenase (GG15DAPDxr)
   Gamma glutamyl delta Aminopentanal + H2O + NAD+ <=> Gamma glutamyl gamma delta Aminovalerate acid + 2 H+ + NADH  (cytosol)
   Genes: k141_1543_52

15. Gamma glutamyl diaminopropane synthase (GGDAPS)
   1 3 Diaminopropane + ATP + L-Glutamate => ADP + Gamma glutamyl diaminopropane + H+ + Phosphate  (cytosol)
   Genes: k141_1543_49

16. Gamma glutamyl diaminopropane oxidase (GGDAPO)
   Gamma glutamyl diaminopropane + H2O + O2 => Gamma glutamyl beta Aminopropion aldehyde + Hydrogen peroxide + Ammonium  (cytosol)
   Genes: k141_1543_53

17. Gamma glutamyl beta aminopropionate dehydrogenase (GGDAPDxr)
   Gamma glutamyl beta Aminopropion aldehyde + H2O + NAD+ <=> Gamma glutamyl gamma beta Aminopropionate + 2 H+ + NADH  (cytosol)
   Genes: k141_1543_52

18. Gamma glutamyl beta aminopropionic acid hydrolase (GGDAPAH)
   Gamma glutamyl gamma beta Aminopropionate + H2O => Beta-Alanine + L-Glutamate  (cytosol)
   Genes: k141_1543_50

19. Gamma glutamyl spermidine synthase (GGSPMDS)
   ATP + L-Glutamate + Spermidine => ADP + Gamma glutamyl spermidine + H+ + Phosphate  (cytosol)
   Genes: k141_1543_49

20. Gamma glutamyl spermidine oxidase (GGSPMDO)
   Gamma glutamyl spermidine + H2O + O2 => 1 3 Diaminopropane + Gamma-glutamyl-gamma-butyraldehyde + Hydrogen peroxide  (cytosol)
   Genes: k141_1543_53

21. Gamma glutamyl gamma aminobutyric acid dehydrogenase (GGGABADxr)
   Gamma-glutamyl-gamma-butyraldehyde + H2O + NAD+ <=> Gamma-glutamyl-gamma aminobutyric acid + 2 H+ + NADH  (cytosol)
   Genes: k141_1543_52

Genes: k141_720_33, k141_1599_97, k141_638_18, k141_1318_179, k141_590_110, k141_1401_16, k141_1543_50, k141_1543_52, k141_1543_53, k141_1543_49, k141_1487_30, k141_691_31, k141_691_32, k141_1170_21